One subsystem of AGORA2 Streptococcus agalactiae BSU454, a genome-scale metabolic model of Streptococcus agalactiae BSU454, version 2.01: 10 reactions and 11 genes.

- 2-Dehydropantoate <-> 3-methyl-2-oxobutanoate + formaldehyde in the cytosol. 2 dehydropantoate formaldehyde lyase 3 methyl 2 oxobutanoate forming, encoded by SAG0093_RS113770. MetaNetX MNXR7147.
- apoprotein + CoA -> acyl carrier protein + H+ + adenosine 3,5-bismonophosphate(4-) in the cytosol. acyl-carrier protein synthase (EC 2.7.8.7), encoded by SAG0093_RS115505 or (SAG0093_RS115430 or WP_000448264.1). MetaNetX MNXR81542.
- 2-Dehydropantoate + H+ + NADPH -> NADP+ + (R)-Pantoate in the cytosol. 2-dehydropantoate 2-reductase (EC 1.1.1.169), encoded by 1105278.3.452.peg.
- ATP + (R)-Pantothenate -> D-4-Phosphopantothenate + ADP + H+ in the cytosol. Pantothenate Kinase (EC 2.7.1.33), encoded by 1105278.3.1654_7.peg. Rhea 16376; KEGG R03018; MetaNetX MNXR103050.
- D-4-Phosphopantothenate + ATP + L-cysteine -> N-((R)-4-Phosphopantothenoyl)-L-cysteine + AMP + H+ + Diphosphate in the cytosol. Phosphopantothenate-Cysteine Ligase (EC 6.3.2.-, 6.3.2.5), encoded by SAG0093_RS111600. Rhea 25159; KEGG R04230; MetaNetX MNXR103120.
- N-((R)-4-Phosphopantothenoyl)-L-cysteine + H+ -> CO2 + Pantetheine 4-phosphate in the cytosol. Phosphopantothenoylcysteine Decarboxylase (EC 4.1.1.36), encoded by 1105278.3.1963.peg. Rhea 16796; KEGG R03269; MetaNetX MNXR103098.
- ATP + H+ + Pantetheine 4-phosphate -> Dephospho-CoA + Diphosphate in the cytosol. Phosphopantetheine Adenylyltransferase (Ec 2.7.7.3), encoded by 1105278.3.342_15.peg. MetaNetX MNXR4514.
- ATP + Dephospho-CoA -> ADP + CoA + H+ in the cytosol. Dephospho Coenzyme A Kinase (EC 2.7.1.24), encoded by 1105278.3.587_12.peg. Rhea 18248; KEGG R00130; MetaNetX MNXR97762.
- ATP + pantetheine <-> ADP + H+ + Pantetheine 4-phosphate in the cytosol. ATP:Pantothenate 4-Phosphotransferase (EC 2.7.1.33), encoded by 1105278.3.1654_7.peg. MetaNetX MNXR5843.
- D-4-Phosphopantothenate + CTP + L-cysteine -> N-((R)-4-Phosphopantothenoyl)-L-cysteine + CMP + H+ + Diphosphate in the cytosol. (R)-4-Phosphopantothenate:L-Cysteine Ligase Ec:6.3.2.5, encoded by 1105278.3.1964.peg. MetaNetX MNXR4400.

Genes: SAG0093_RS113770, SAG0093_RS115505, SAG0093_RS115430, WP_000448264.1, 1105278.3.587_12.peg, 1105278.3.452.peg, 1105278.3.1654_7.peg, 1105278.3.1963.peg, SAG0093_RS111600, 1105278.3.342_15.peg, 1105278.3.1964.peg

Subsystem: CoA synthesis